One subsystem of 112904.0 (lanl/friendlyNets), a genome-scale metabolic model of Enterococcus villorum: 3 reactions.
The model file names no subsystems; reactions are grouped by the subsystem or pathway that their identifiers have in BiGG, VMH, KEGG or MetaCyc, so a group may be only a fragment of its pathway.

- ATP + Mevalonic acid → (3R)-5-hydroxy-3-methyl-3-(phosphonatooxy)pentanoate + ADP + H+ in the cytosol. rxn43975_c0 (EC 2.7.1.185), no gene assigned.
- ATP + (3R)-5-hydroxy-3-methyl-3-(phosphonatooxy)pentanoate → (3R)-3-methyl-3,5-bis(phosphonatooxy)pentanoate + ADP + H+ in the cytosol. (R)-mevalonate 3-phosphate 5-hosphotransferase (EC 2.7.1.186), no gene assigned.
- H+ + (3R)-3-methyl-3,5-bis(phosphonatooxy)pentanoate → Isopentenyl phosphate + Phosphate + CO2 in the cytosol. rxn41263_c0 (EC 4.1.1.110), no gene assigned.

Subsystem: mevalonate pathway III (archaea)